Purine catabolism in Streptococcus lutetiensis 033
Subsystem of AGORA 1.03 Streptococcus lutetiensis 033, a genome-scale metabolic model of Streptococcus lutetiensis 033. It holds 10 reactions and 7 genes.

1. 5aizc decarboxylase
   5-amino-1-(5-phospho-D-ribosyl)imidazole-4-carboxylate + H+ → 5-amino-1-(5-phospho-D-ribosyl)imidazole + CO2  (cytosol)
   Genes: (g.206799.CDS.777 and g.206799.CDS.849) or g.206799.CDS.777 or g.206799.CDS.849

2. Adenosine Deaminase, EC 3.5.4.4
   Adenosine + H2O + H+ → Inosine + Ammonium  (cytosol)
   Genes: g.206799.CDS.1528

3. Purine-Nucleoside Phosphorylase (Inosine), EC 2.4.2.1, 2.4.2.15
   Inosine + phosphate ⇌ Hypoxanthine + alpha-D-Ribose 1-phosphate  (cytosol)
   Genes: g.206799.CDS.457 or g.206799.CDS.742

4. Purine-Nucleoside Phosphorylase (Deoxyinosine), EC 2.4.2.1, 2.4.2.4
   Deoxyinosine + phosphate ⇌ 2-Deoxy-D-ribose 1-phosphate + Hypoxanthine  (cytosol)
   Genes: g.206799.CDS.457 or g.206799.CDS.742

5. Purine-Nucleoside Phosphorylase (Deoxyadenosine), EC 2.4.2.1
   2-deoxyadenosine + phosphate ⇌ 2-Deoxy-D-ribose 1-phosphate + Adenine  (cytosol)
   Genes: g.206799.CDS.457 or g.206799.CDS.742

6. Purine-Nucleoside Phosphorylase (Deoxyguanosine), EC 2.4.2.1, 2.4.2.4
   Deoxyguanosine + phosphate ⇌ 2-Deoxy-D-ribose 1-phosphate + Guanine  (cytosol)
   Genes: g.206799.CDS.742 or g.206799.CDS.457

7. Guanine Deaminase, EC 3.5.4.3
   Guanine + H2O + H+ → Ammonium + Xanthine  (cytosol)
   Genes: g.206799.CDS.1528

8. xanthine phosphoribosyltransferase, EC 2.4.2.22, 2.4.2.8
   5-Phospho-alpha-D-ribose 1-diphosphate + Xanthine → Diphosphate + Xanthosine 5-phosphate  (cytosol)
   Genes: g.206799.CDS.309 or g.206799.CDS.394

9. Purine-Nucleoside Phosphorylase (Guanosine), EC 2.4.2.1, 2.4.2.15
   Guanosine + phosphate ⇌ Guanine + alpha-D-Ribose 1-phosphate  (cytosol)
   Genes: g.206799.CDS.742 or g.206799.CDS.457

10. 5-Nucleotidase (IMP), EC 3.1.3.5, 3.1.3.99
   H2O + IMP → Inosine + phosphate  (cytosol)

Genes: g.206799.CDS.777, g.206799.CDS.849, g.206799.CDS.1528, g.206799.CDS.457, g.206799.CDS.742, g.206799.CDS.309, g.206799.CDS.394